2702.153 (emmamglass/bacterialvaginosis_interactions): Thiamine metabolism
Organism: Gardnerella vaginalis
7 reactions and 6 genes.
The model file names no subsystems; reactions are grouped by the subsystem or pathway that their identifiers have in BiGG, VMH, KEGG or MetaCyc, so a group may be only a fragment of its pathway.
Gene identifiers with a prefix, such as gvh:HMPREF9231_0090, appear to be sequence matches in KEGG and can belong to other species.

1. Hydroxyethylthiazole Kinase (rxn31983_c), EC 2.7.1.50
   4-Methyl-5--2-hydroxyethyl-thiazole + ATP ⇌ 4-Methyl-5--2-phosphoethyl-thiazole + ADP + H+  (cytosol)
   Genes: gvh:HMPREF9231_0090 or gvg:HMPREF0421_20554

2. glycine oxidase (rxn07295_c), EC 1.4.3.19
   Glycine → Iminoglycine + 2 H+  (cytosol)
   Genes: gva:HMPREF0424_1286

3. Hydroxymethylpyrimidine Kinase (Phosphorylating) (rxn28046_c), EC 2.7.1.49
   Toxopyrimidine + ATP ⇌ ADP + H+ + 4-Amino-5-phosphomethyl-2-methylpyrimidine  (cytosol)
   Genes: gvg:HMPREF0421_20209

4. Hydroxymethylpyrimidine Phosphokinase (rxn28109_c), EC 2.7.4.7
   4-Amino-5-phosphomethyl-2-methylpyrimidine + ATP ⇌ 4-Amino-2-methyl-5-diphosphomethylpyrimidine + ADP  (cytosol)
   Genes: gvg:HMPREF0421_20209

5. Thiamine Pyrophosphokinase (rxn32226_c), EC 2.7.6.2
   Thiamin + ATP ⇌ TPP + AMP + H+  (cytosol)
   Genes: gva:HMPREF0424_0473

6. Thiamin Diphosphate Phosphohydrolase (rxn31790_c), EC 3.6.1.15
   H2O + TPP ⇌ Phosphate + H+ + Thiamine phosphate  (cytosol)
   Genes: psuu:Psuf_007680

7. Rxnqt-4191.D (rxn33098_c), EC 3.1.3.-, 3.1.3.100, 3.1.3.2
   Thiamine phosphate + H2O → Phosphate + H+ + Thiamin  (cytosol)
   Genes: psuu:Psuf_007680